One subsystem of KBase model GCF_000264455.2, a genome-scale metabolic model of Tistrella mobilis KA081020-065: 6 reactions and 7 genes.
The model file names no subsystems; reactions are grouped by the subsystem or pathway that their identifiers have in BiGG, VMH, KEGG or MetaCyc, so a group may be only a fragment of its pathway.

- H2O + Inositol 3-phosphate → Phosphate + L-Inositol in the cytosol. 1D-myo-Inositol 3-phosphate phosphohydrolase (EC 3.1.3.25), encoded by TMO_RS04435 and TMO_RS18215.
- ATP + D-Glucose ⇌ ADP + H+ + D-glucose-6-phosphate in the cytosol. ATP:D-glucose 6-phosphotransferase (EC 2.7.1.1, 2.7.1.2), encoded by TMO_RS06785.
- Glucose-1-phosphate + TTP → PPi + dTDPglucose in the cytosol. dTTP:alpha-D-glucose-1-phosphate thymidylyltransferase (EC 2.7.7.24), no gene assigned.
- dTDPglucose → H2O + dTDP-4-oxo-6-deoxy-D-glucose in the cytosol. dTDPglucose 4,6-hydro-lyase (EC 4.2.1.46), encoded by TMO_RS03580 and TMO_RS03595 and TMO_RS05875.
- dTDP-4-oxo-6-deoxy-D-glucose ⇌ dTDP-4-oxo-L-rhamnose in the cytosol. dTDP-4-dehydro-6-deoxy-D-glucose 3,5-epimerase (EC 5.1.3.13), encoded by TMO_RS15325.
- NADPH + H+ + dTDP-4-oxo-L-rhamnose → NADP + dTDP-rhamnose in the cytosol. dTDP-6-deoxy-L-mannose:NADP+ 4-oxidoreductase (EC 1.1.1.133), no gene assigned.

Subsystem: Streptomycin biosynthesis